One subsystem of Lactobacillus uvarum DSM 19971 (Tjmoutinho/Lactobacillus), a genome-scale metabolic model of Liquorilactobacillus uvarum DSM 19971: 13 reactions and 14 genes.
The model file names no subsystems; reactions are grouped by the subsystem or pathway that their identifiers have in BiGG, VMH, KEGG or MetaCyc, so a group may be only a fragment of its pathway.

1. L-Tyrosine:2-oxoglutarate aminotransferase, EC 2.6.1.1, 2.6.1.5, 2.6.1.57
   2-Oxoglutarate + L-Tyrosine ⇌ L-Glutamate + p-hydroxyphenylpyruvate  (cytosol)
   Genes: (1423812_._3_._peg_._105 or 1423812_._3_._peg_._1277 or 1423812_._3_._peg_._1555 or 1423812_._3_._peg_._1571 or 1423812_._3_._peg_._1682 or 1423812_._3_._peg_._25 or 1423812_._3_._peg_._818) or 1423812_._3_._peg_._63 or 1423812_._3_._peg_._531

2. Chorismate hydroxymutase, EC 5.4.4.2, 5.4.99.6
   Chorismate ⇌ Isochorismate  (cytosol)
   Genes: 1423812_._3_._peg_._231 or 1423812_._3_._peg_._231 or 1423812_._3_._peg_._231

3. 2-succinyl-5-enolpyruvyl-6-hydroxy-3-cyclohexene-1-carboxylate synthase, EC 2.2.1.9
   2-Oxoglutarate + H+ + Isochorismate → CO2 + 2-Succinyl-5-enolpyruvyl-6-hydroxy-3-cyclohexene-1-carboxylate  (cytosol)
   Genes: 1423812_._3_._peg_._230

4. 2-succinyl-6-hydroxy-2,4-cyclohexadiene-1-carboxylate synthase, EC 4.2.99.20
   2-Succinyl-5-enolpyruvyl-6-hydroxy-3-cyclohexene-1-carboxylate → Pyruvate + SHCHC  (cytosol)
   Genes: 1423812_._3_._peg_._229

5. (1R,6R)-6-hydroxy-2-succinylcyclohexa-2,4-diene-1-carboxylate hydrolyase (2-succinylbenzoate-forming), EC 4.2.1.113
   SHCHC → H2O + Succinylbenzoate  (cytosol)

6. O-Succinylbenzoate:CoA ligase (AMP-forming), EC 6.2.1.26
   ATP + CoA + Succinylbenzoate → PPi + AMP + H+ + Succinylbenzoyl-CoA  (cytosol)
   Genes: 1423812_._3_._peg_._2033

7. 4-(2-carboxyphenyl)-4-oxobutanoyl-CoA dehydratase (cyclizing), EC 4.1.3.36
   H+ + Succinylbenzoyl-CoA → H2O + 1,4-Dihydroxy-2-naphthoyl-CoA  (cytosol)
   Genes: 1423812_._3_._peg_._2034

8. S-adenosyl-L-methionine:3-(all-trans-octaprenyl)benzene-1,2-diol 2-O-methyltransferase, EC 2.1.1.222
   S-Adenosyl-L-methionine + 2-Octaprenyl-6-hydroxyphenol → S-Adenosyl-homocysteine + H+ + 2-Octaprenyl-6-methoxyphenol  (cytosol)

9. all-trans-octaprenyl-diphosphate:4-hydroxybenzoate 3-octaprenyltransferase, EC 2.5.1.-, 2.5.1.39
   4-Hydroxybenzoate + Farnesylfarnesylgeraniol → PPi + H+ + 3-Octaprenyl-4-hydroxybenzoate  (cytosol)

10. 3-octaprenyl-4-hydroxybenzoate carboxy-lyase, EC 4.1.1.-
   H+ + 3-Octaprenyl-4-hydroxybenzoate → CO2 + 2-Octaprenylphenol  (cytosol)

11. rxn03397_c, EC 2.1.1.201
   S-Adenosyl-L-methionine + 2-Octaprenyl-6-methoxy-1,4-benzoquinone → S-Adenosyl-homocysteine + H+ + 2-Octaprenyl-3-methyl-6-methoxy-1,4-benzoquinone  (cytosol)

12. 2-Octaprenyl-3-methyl-6-methoxy-1,4-benzoquinone ,NADPH2:oxygen oxidoreductase, EC 1.14.13.-
   NADPH + O2 + H+ + 2-Octaprenyl-3-methyl-6-methoxy-1,4-benzoquinone → H2O + NADP + 2-Octaprenyl-3-methyl-5-hydroxy-6-methoxy-1,4-benzoquinone  (cytosol)

13. 3-demethylubiquinone-9 3-o-methyltransferase, EC 2.1.1.64
   S-Adenosyl-L-methionine + 2-Octaprenyl-3-methyl-5-hydroxy-6-methoxy-1,4-benzoquinone → S-Adenosyl-homocysteine + H+ + Ubiquinone-8  (cytosol)

Genes: 1423812_._3_._peg_._229, 1423812_._3_._peg_._105, 1423812_._3_._peg_._1277, 1423812_._3_._peg_._1555, 1423812_._3_._peg_._1571, 1423812_._3_._peg_._1682, 1423812_._3_._peg_._25, 1423812_._3_._peg_._818, 1423812_._3_._peg_._63, 1423812_._3_._peg_._531, 1423812_._3_._peg_._230, 1423812_._3_._peg_._2034, 1423812_._3_._peg_._2033, 1423812_._3_._peg_._231

Subsystem: Ubiquinone and other terpenoid-quinone biosynthesis